# 1-Acyl-sn-glycero-3-phosphoglycerol (N-C16:0) metabolism (SMP0681336)

Organism: Citrobacter koseri
Category: Metabolite Pathway / Metabolic
Propagated by homology from SMP0653502

## Description
The metabolism of 1-Acyl-sn-glycero-3-phosphoethanolamine compounds represents a tightly coordinated sequence of biosynthetic and degradative processes that connect lipid metabolism with central carbon pathways such as glycolysis. The pathway typically begins with the formation of glycerol 3-phosphate, generated through the NADPH-dependent reduction of dihydroxyacetone phosphate (DHAP) by glycerol-3-phosphate dehydrogenase, linking the lipid pathway to glycolytic intermediates. This glycerol 3-phosphate then serves as a foundational scaffold for phospholipid biosynthesis. In the first acylation step, glycerol-3-phosphate acyltransferase transfers an acyl group from a corresponding acyl-CoA (such as lauroyl-, myristoyl-, or palmitoyl-CoA) to the sn-1 position, producing a lysophosphatidic acid (LysoPA) species. A second acyl chain, typically unsaturated, is added at the sn-2 position by 1-acylglycerol-3-phosphate O-acyltransferase, forming a fully acylated phosphatidic acid (PA). This PA is then activated by CDP-diglyceride synthetase using cytidine triphosphate (CTP) to yield CDP-diacylglycerol (CDP-DG), a key intermediate in the biosynthesis of phospholipids. Through the action of phosphatidylserine synthase, L-serine is incorporated to form phosphatidylserine (PS), which is subsequently decarboxylated by phosphatidylserine decarboxylase to produce phosphatidylethanolamine (PE). This PE can then undergo N-acylation of its ethanolamine headgroup, catalyzed by phospholipase A1, which transfers an additional acyl group (often saturated) from an acyl-CoA to form 1-Acyl-sn-glycero-3-phosphoethanolamine (N-acyl-PE). At this point, the N-acyl-PE molecule may function as a membrane-associated signaling or structural lipid. However, it can also be routed back into central metabolism. Glycerophosphoryl diester phosphodiesterase hydrolyzes the compound to yield 1-acyl-sn-glycerol 3-phosphate, ethanolamine, and a proton. The liberated ethanolamine is further catabolized by ethanolamine ammonia-lyase, which converts it into acetaldehyde and ammonia. Acetaldehyde is then oxidized by acetaldehyde dehydrogenase in the presence of NAD⁺ and Coenzyme A to form acetyl-CoA, a core metabolic intermediate that feeds directly into the TCA cycle or glycolysis via the acetyl-CoA.